One subsystem of Achromobacter xylosoxidans EHC_G1409 (cristalzucsd/Achromobacter_xylosoxidans), a genome-scale metabolic model of Achromobacter xylosoxidans: 18 reactions and 21 genes.
The model file names no subsystems; reactions are grouped by the subsystem or pathway that their identifiers have in BiGG, VMH, KEGG or MetaCyc, so a group may be only a fragment of its pathway.

1. Homoserine O-succinyltransferase, EC 2.3.1.46
   L-Homoserine + Succinyl-CoA => O-Succinyl-L-homoserine + CoA  (cytoplasm)

2. O-succinylhomoserine lyase (L-cysteine), EC 2.5.1.48
   L-Cysteine + O-Succinyl-L-homoserine => H+ + L-Cystathionine + Succinate  (cytoplasm)
   Genes: fig|222.369.peg.2400

3. Cystathionine b-lyase, EC 4.4.1.8
   L-Cystathionine + H2O => Ammonium + Pyruvate + L-Homocysteine  (cytoplasm)
   Genes: fig|222.369.peg.280 or fig|222.369.peg.4754 or fig|222.369.peg.4582 or fig|222.369.peg.445

4. Methionine synthase, EC 2.1.1.13
   5-Methyltetrahydrofolate + L-Homocysteine => H+ + L-Methionine + 5,6,7,8-Tetrahydrofolate  (cytoplasm)
   Genes: fig|222.369.peg.5609 or fig|222.369.peg.153 or fig|222.369.peg.2483 or fig|222.369.peg.4970

5. Methionine adenosyltransferase, EC 2.5.1.6
   L-Methionine + ATP + H2O => Phosphate + S-Adenosyl-L-methionine + Diphosphate  (cytoplasm)
   Genes: fig|222.369.peg.625

6. Homocysteine S-methyltransferase, EC 2.1.1.10
   S-Adenosyl-L-methionine + L-Homocysteine => H+ + L-Methionine + S-Adenosyl-L-homocysteine  (cytoplasm)
   Genes: fig|222.369.peg.4146

7. S-adenosylhomocysteine nucleosidase, EC 3.2.2.9
   S-Adenosyl-L-homocysteine + H2O => S-Ribosyl-L-homocysteine + Adenine  (cytoplasm)

8. S-ribosylhomocysteine cleavage enzyme, EC 4.4.1.21
   S-Ribosyl-L-homocysteine => 4,5-dihydroxy-2,3-pentanedione + L-Homocysteine  (cytoplasm)

9. Autoinducer-2 kinase
   4,5-dihydroxy-2,3-pentanedione + ATP => H+ + ADP + (4S)-4-hydroxy-5-phosphonooxypentane-2,3-dione  (cytoplasm)
   Genes: fig|222.369.peg.5264

10. Phospho-AI-2 isomerase
   (4S)-4-hydroxy-5-phosphonooxypentane-2,3-dione => 3-hydroxy-5-phosphonooxypentane-2,4-dione  (cytoplasm)

11. 3-hydroxy-2,4-pentadione 5-phosphate thiolase
   3-hydroxy-5-phosphonooxypentane-2,4-dione + CoA => Dihydroxyacetone phosphate + Acetyl-CoA  (cytoplasm)

12. L-amino acid N-acyltransferase
   Acetyl-CoA + L-Methionine <=> H+ + N-Acetylmethionine + CoA  (cytoplasm)
   Genes: fig|222.369.peg.4387

13. 4,5-dihydroxy-2,3-pentanedione cyclization (spontaneous)
   4,5-dihydroxy-2,3-pentanedione => (2R,4S)-2-methyl-2,4-dihydroxydihydrofuran-3-one  (cytoplasm)
   Genes: none (spontaneous)

14. (2R,4S)-2-methyl-2,3,3,4-tetrahydroxytetrahydrofuran synthesis (spontaneous)
   (2R,4S)-2-methyl-2,4-dihydroxydihydrofuran-3-one + H2O => (2R,4S)-2-methyl-2,3,3,4-tetrahydroxytetrahydrofuran  (cytoplasm)
   Genes: none (spontaneous)

15. Methionine oxidation (spontaneous)
   L-Methionine + Hydrogen peroxide => H2O + L-Methionine Sulfoxide  (cytoplasm)
   Genes: fig|222.369.peg.2828

16. L-methionine-S-oxide reductase, EC 1.8.4.14, 1.8.4.13
   Reduced thioredoxin + L-Methionine Sulfoxide => L-Methionine + Oxidized thioredoxin + H2O  (cytoplasm)
   Genes: fig|222.369.peg.3302 or fig|222.369.peg.5641 or fig|222.369.peg.4067 or (fig|222.369.peg.3302 and fig|222.369.peg.5641) or fig|222.369.peg.2792 or fig|222.369.peg.5760

17. Methionine oxidation 2 (spontaneous)
   L-Methionine + Hydrogen peroxide => H2O + L-methionine-R-sulfoxide  (cytoplasm)
   Genes: fig|222.369.peg.2785 or fig|222.369.peg.5603

18. L-methionine-R-sulfoxide reductase, EC 1.8.4.14
   Reduced thioredoxin + L-methionine-R-sulfoxide => L-Methionine + Oxidized thioredoxin + H2O  (cytoplasm)
   Genes: fig|222.369.peg.3302 or fig|222.369.peg.5641 or fig|222.369.peg.4067 or (fig|222.369.peg.3302 and fig|222.369.peg.5641) or fig|222.369.peg.2792 or fig|222.369.peg.5760

Subsystem: Methionine Metabolism